Reactions with no subsystem in Clostridium viride DSM 6836
Subsystem of EMBL GEMs Clostridium viride DSM 6836, a genome-scale metabolic model of Clostridium viride DSM 6836. It holds 13 reactions and 15 genes.

reaction | equation | compartment | EC | gene rule | PMID
ALCD3: Alcohol dehydrogenase (propanol) | NAD+ + 1-Propanol <=> H+ + NADH + Propanal | cytosol | 1.1.1.202 | WP_027095541.1 | -
ALCD4y: Alcohol dehydrogenase (butanol) NADP depnedent | NADP+ + Butanol => Butanal + H+ + NADPH | cytosol | 1.1.1, 1.1.1.-, 1.1.1.1 | WP_027094891.1 | -
ASR2: Arsenate reductase (thioredoxin) | Arsenate + Reduced thioredoxin => Arsenite + H2O + Oxidized thioredoxin | cytosol | 1.20.4.4 | WP_027095021.1 | -
ECOAH5_2: 3 hydroxyacyl CoA dehydratase  3 hydroxydodecanoyl CoA | (S)-3-Hydroxydodecanoyl-CoA <=> H2O + Trans Dodec 2 enoyl CoA | cytosol | - | WP_051546254.1 | -
HACD1_2: 3 hydroxyacyl CoA dehydrogenase  acetoacetyl CoA | Acetoacetyl-CoA + H+ + NADH <=> NAD+ + S 3 Hydroxybutyryl CoA | cytosol | - | WP_027095451.1 | -
ECOAH1_2: 3 hydroxyacyl CoA dehydratase  3 hydroxybutanoyl CoA | S 3 Hydroxybutyryl CoA <=> Crotonoyl-CoA + H2O | cytosol | - | WP_051546254.1 | -
KARA1i: Acetohydroxy acid isomeroreductase | (S)-2-Acetolactate + H+ + NADPH => (R)-2,3-Dihydroxy-3-methylbutanoate + NADP+ | cytosol | 1.1.1.86 | WP_027096215.1 | -
PGM_1: Phosphoglycerate mutase | 3-Phospho-D-glycerate <=> D-Glycerate 2-phosphate | cytosol | 5.4.2.12 | WP_027095089.1 or WP_027095830.1 | -
SCYSSL_1: SCYSSL | 2 Reduced glutathione + S-Sulfo-L-cysteine <=> L-Cysteine + Oxidized glutathione + H+ + Sulfite | cytosol | - | - | -
CYSLY3: Cysteine lyase (nadph) | L-Cysteine + H+ + NADPH => L-Alanine + Hydrogen sulfide + NADP+ | cytosol | - | WP_027095279.1 | -
Growth: Biomass reaction | 0.000215957 10-Formyltetrahydrofolate + 0.497466 L-Alanine + 0.000215957 S-Adenosyl-L-methionine + 0.286451 L-Arginine + 0.233442 L-Asparagine + 0.233442 L-Aspartate + 52.4155 ATP + 0.00504062 Calcium + 0.00504062 Chloride + 0.000557809 CoA + 9.68419e-05 Co2+ + 0.129292 CTP + 0.000686609 Cu2+ + 0.0886878 L-Cysteine + 0.0253397 DATP + 0.0261638 DCTP + 0.0261638 DGTP + 0.0253397 DTTP + 0.000215957 FAD + 0.00650293 Fe2+ + 0.00756142 Fe3+ + 0.254849 L-Glutamine + 0.254849 L-Glutamate + 0.59329 Glycine + 0.208303 GTP + 47.0666 H2O + 0.0917461 L-Histidine + 0.281354 L-Isoleucine + 0.189029 Potassium + 0.436303 L-Leucine + 0.332324 L-Lysine + 0.148832 L-Methionine + 0.00840103 Magnesium + 0.000215957 5,10-Methylenetetrahydrofolate + 0.000669178 Mn2+ + 9.68419e-05 Menaquinol 8 + 0.00177318 NAD+ + 0.000432883 NADP+ + 0.179414 L-Phenylalanine + 0.214074 L-Proline + 0.000215957 Pyridoxal 5'-phosphate + 0.000215957 Riboflavin + 0.208977 L-Serine + 0.004201 Sulfate + 0.000215957 5,6,7,8-Tetrahydrofolate + 0.000215957 Thiamine diphosphate + 0.245675 L-Threonine + 0.0550478 L-Tryptophan + 0.133541 L-Tyrosine + 0.0968419 Undecaprenyl-diphospho-N-acetylmuramoyl-(N-acetylglucosamine)-L-ala-D-glu-meso-2,6-diaminopimeloyl-D-ala-D-ala + 0.139553 UTP + 0.409798 L-Valine + 0.000330231 Zinc => 52.2462 ADP + 52.2462 H+ + 52.242 Phosphate + 0.749462 Diphosphate | cytosol | - | - | -
FRNDPR2r_1: Ferredoxin : nadp reductase | H+ + NADH + 2 NADP+ + Ferredoxin (reduced form 4:2) => NAD+ + 2 NADPH + Ferredoxin (oxidized form 4:2) | cytosol | - | WP_027095883.1 | -
POR_2: Pyruvate synthase | CoA + Pyruvate + Ferredoxin (oxidized form 4:2) <=> Acetyl-CoA + CO2 + H+ + Ferredoxin (reduced form 4:2) | cytosol | - | WP_027095473.1 or (WP_027096536.1 and WP_027096537.1 and WP_027096538.1 and WP_027096539.1) | -